One subsystem of Path2Models BMID000000142624, a genome-scale metabolic model of Corynebacterium callunae DSM 20147: 10 reactions and 11 genes.
The model assigns no subsystems; reactions are grouped by the KEGG pathway of their KEGG reaction, so a group may be only a fragment of its pathway. Arrows are two-way because the pipeline did not curate directions.

reaction | equation | compartment | EC | gene rule | PMID
1-(5-phospho-D-ribosyl)-ATP:diphosphate phospho-alpha-D-ribosyl-transferase | ATP + 5-phosphoribosyl diphosphate ⇌ diphosphate(3-) + 1-(5-phospho-D-ribosyl)-ATP | intracellular | 2.4.2.17 | H924_06910 | -
Phosphoribosyl-ATP pyrophosphohydrolase | H(+) + diphosphate(3-) + 1-(5-phosphoribosyl)-5'-AMP ⇌ 1-(5-phospho-D-ribosyl)-ATP + H2O | intracellular | 3.6.1.31 | H924_06915 | -
5-Amino-2-oxopentanoate:2-oxoglutarate aminotransferase | 3-(imidazol-4-yl)-2-oxopropyl phosphate(2-) + L-glutamate ⇌ L-histidinol phosphate(1-) + 2-oxoglutarate | intracellular | 2.6.1.9 | H924_00955 or H924_08840 | -
L-Histidinol-phosphate phosphohydrolase | L-histidinol(1+) + phosphate ⇌ L-histidinol phosphate(1-) + H2O | intracellular | 3.1.3.15 | H924_03600 | -
D-erythro-1-(Imidazol-4-yl)glycerol 3-phosphate hydro-lyase | 3-(imidazol-4-yl)-2-oxopropyl phosphate(2-) + H2O ⇌ D-erythro-1-(imidazol-4-yl)glycerol 3-phosphate(2-) | intracellular | 4.2.1.19 | H924_08835 | -
R04558 | H(+) + D-erythro-1-(imidazol-4-yl)glycerol 3-phosphate(2-) + 5-amino-1-(5-phospho-D-ribosyl)imidazole-4-carboxamide(2-) + L-glutamate ⇌ 5-[(5-phospho-1-deoxy-D-ribulos-1-ylimino)methylamino]-1-(5-phospho-D-ribosyl)imidazole-4-carboxamide + L-glutamine zwitterion | intracellular | 2.4.2.-, 4.1.3.- | H924_08805 or H924_08820 | -
N-(5'-Phospho-D-ribosylformimino)-5-amino-1- (5''-phospho-D-ribosyl)-4-imidazolecarboxamide ketol-isomerase | 1-(5-phospho-D-ribosyl)-5-[(5-phospho-D-ribosylamino)methylideneamino]imidazole-4-carboxamide(4-) ⇌ 5-[(5-phospho-1-deoxy-D-ribulos-1-ylimino)methylamino]-1-(5-phospho-D-ribosyl)imidazole-4-carboxamide | intracellular | 5.3.1.16 | H924_08815 | -
1-(5-phospho-D-ribosyl)-AMP 1,6-hydrolase | 1-(5-phospho-D-ribosyl)-5-[(5-phospho-D-ribosylamino)methylideneamino]imidazole-4-carboxamide(4-) ⇌ 1-(5-phosphoribosyl)-5'-AMP + H2O | intracellular | 3.5.4.19 | H924_08800 | -
L-histidinal:NAD+ oxidoreductase | H2O + L-histidinal + NAD(+) ⇌ 2 H(+) + NADH(2-) + L-histidine zwitterion | intracellular | 1.1.1.23 | H924_08845 | -
L-Histidinol:NAD+ oxidoreductase | H(+) + NADH(2-) + L-histidinal ⇌ L-histidinol(1+) + NAD(+) | intracellular | 1.1.1.23 | H924_08845 | -

Genes: H924_06910, H924_08845, H924_03600, H924_00955, H924_08840, H924_08835, H924_08815, H924_08800, H924_06915, H924_08805, H924_08820

Subsystem: Histidine metabolism